A KEGG organism pathway
Organism: Azoarcus sp. DN11 (Prokaryotes > Bacteria > Betaproteobacteria > Azoarcus)
Derived from the reference map by orthology, which does not show that the pathway is active here.

Interactions and regulation (reference wiring, genes placed by orthology)
beta-Lactam antibiotics inhibits CDA09_20355 [mrcA], mrdA, CDA09_18215 [ftsI] and the complex of CDA09_06240 [acrB]/CDA09_15690 [acrB] + CDA09_06235 [acrA]/CDA09_15695 [acrA] + CDA09_21550 [tolC] group (CDA09_21550 [tolC], CDA09_18485 [tolC], CDA09_18975 [oprM], CDA09_15685 [oprM]).
beta-Lactam antibiotics indirectly activates CDA09_22825 [ampG].
CDA09_22825 [ampG] indirectly activates CDA09_15190 [nagZ].

Genes
CDA09_22825: AmpG family muropeptide MFS transporter [K08218]
CDA09_15190: beta-N-acetylhexosaminidase [K01207; EC 3.2.1.52]
CDA09_06235: efflux transporter periplasmic adaptor subunit [K03585]
CDA09_15695: efflux transporter periplasmic adaptor subunit [K03585]
CDA09_06240: multidrug transporter AcrB [K18138]
CDA09_15690: hydrophobe/amphiphile efflux-1 family RND transporter [K18138]
CDA09_18975: hypothetical protein [K18139]
CDA09_15685: multidrug transporter [K18139]
CDA09_21550: TolC family protein [K12340]
CDA09_18485: channel protein TolC [K12340]
CDA09_20355: penicillin-binding protein [K05366; EC 2.4.99.28, 3.4.16.4]
mrdA (CDA09_00585): penicillin-binding protein 2 [K05515; EC 3.4.16.4]
CDA09_18215: cell division protein [K03587; EC 3.4.16.4]

Name of this pathway: beta-Lactam resistance - Azoarcus sp. DN11
KEGG pathway azd01501
Class: Human Diseases > Drug resistance: antimicrobial

The beta-lactam antibiotics are the most widely used group of antibiotics, which exert their effect by interfering with the structural crosslinking of peptidoglycans in bacterial cell walls. Over the past decades, a rapid increase in the number of beta-lactam-resistant clinical isolates is observed. Bacterial resistance to beta-lactam antibiotics can be achieved by any of the following strategies: producing inactivating enzymes called beta-lactamases, altering the beta-lactam targets of penicillin-binding proteins (PBPs), reducing transport of beta-lactams into the periplasmic space via changes in porins, and using the mechanisms for exclusion of beta-lactams by way of efflux pumps. Resistance may result from intrinsic properties of organisms, through gene mutations, and through plasmid- and transposon-specified genes.
